One subsystem of Scerevisiae_iND750 (cnapy-org/metabolic-pathway-maps), a genome-scale metabolic model of an organism or community that the file does not name: 18 reactions.
The model file names no subsystems; reactions are grouped by the subsystem or pathway that their identifiers have in BiGG, VMH, KEGG or MetaCyc, so a group may be only a fragment of its pathway.

1. _3-isopropylmalate dehydrogenase, EC 1.1.1.85
   3-Carboxy-2-hydroxy-4-methylpentanoate + NAD+ -> 3-Carboxy-4-methyl-2-oxopentanoate + H+ + NADH  (cytosol)

2. _2-Oxo-4-methyl-3-carboxypentanoate decarboxylation, EC 1.1.1.85
   3-Carboxy-4-methyl-2-oxopentanoate + H+ -> 4-Methyl-2-oxopentanoate + CO2  (cytosol)

3. leucine transaminase, EC 2.6.1.42, 2.6.1.6, 2.6.1.67
   2-Oxoglutarate + L-Leucine <-> 4-Methyl-2-oxopentanoate + L-Glutamate  (cytosol)

4. isoleucine transaminase, EC 2.6.1.42
   2-Oxoglutarate + L-Isoleucine <-> (S)-3-Methyl-2-oxopentanoate + L-Glutamate  (cytosol)

5. valine transaminase, EC 2.6.1.42, 2.6.1.6
   2-Oxoglutarate + L-Valine <-> 3-Methyl-2-oxobutanoate + L-Glutamate  (cytosol)

6. _2-isopropylmalate synthase, EC 2.3.3.13
   3-Methyl-2-oxobutanoate + Acetyl-CoA + H2O -> 3-Carboxy-3-hydroxy-4-methylpentanoate + CoA + H+  (cytosol)

7. _2-isopropylmalate hydratase, EC 4.2.1.33
   2-Isopropylmaleate + H2O <-> 3-Carboxy-3-hydroxy-4-methylpentanoate  (cytosol)

8. isoleucine transaminase, mitochondrial, EC 2.6.1.42
   2-Oxoglutarate + L-Isoleucine <-> (S)-3-Methyl-2-oxopentanoate + L-Glutamate  (mitochondria)

9. leucine transaminase, mitochondrial, EC 2.6.1.42, 2.6.1.6, 2.6.1.67
   2-Oxoglutarate + L-Leucine <-> 4-Methyl-2-oxopentanoate + L-Glutamate  (mitochondria)

10. acetolactate synthase, mitochondrial, EC 2.2.1.6
   H+ + 2 Pyruvate -> (S)-2-Acetolactate + CO2  (mitochondria)

11. acetohydroxy acid isomeroreductase, mitochondrial, EC 1.1.1.383, 1.1.1.86
   (S)-2-Acetolactate + H+ + NADPH -> (R)-2,3-Dihydroxy-3-methylbutanoate + NADP+  (mitochondria)

12. dihydroxy-acid dehydratase (2,3-dihydroxy-3-methylbutanoate), mitochondrial, EC 4.2.1.9
   (R)-2,3-Dihydroxy-3-methylbutanoate -> 3-Methyl-2-oxobutanoate + H2O  (mitochondria)

13. _2-isopropylmalate synthase, mitochondrial, EC 2.3.3.13
   3-Methyl-2-oxobutanoate + Acetyl-CoA + H2O -> 3-Carboxy-3-hydroxy-4-methylpentanoate + CoA + H+  (mitochondria)

14. _3-isopropylmalate dehydratase, EC 4.2.1.33
   3-Carboxy-2-hydroxy-4-methylpentanoate <-> 2-Isopropylmaleate + H2O  (cytosol)

15. _2-oxo-4-methyl-3-carboxypentanoate decarboxylation, EC 1.1.1.85
   3-Carboxy-4-methyl-2-oxopentanoate + H+ -> 4-Methyl-2-oxopentanoate + CO2  (mitochondria)

16. _2-aceto-2-hydroxybutanoate synthase, mitochondrial, EC 2.2.1.6
   2-Oxobutanoate + H+ + Pyruvate -> (S)-2-Aceto-2-hydroxybutanoate + CO2  (mitochondria)

17. ketol-acid reductoisomerase (2-Aceto-2-hydroxybutanoate), mitochondrial, EC 1.1.1.86
   (S)-2-Aceto-2-hydroxybutanoate + H+ + NADPH -> (R)-2,3-Dihydroxy-3-methylpentanoate + NADP+  (mitochondria)

18. dihydroxy-acid dehydratase (2,3-dihydroxy-3-methylpentanoate), mitochondrial, EC 4.2.1.9
   (R)-2,3-Dihydroxy-3-methylpentanoate -> (S)-3-Methyl-2-oxopentanoate + H2O  (mitochondria)

Subsystem: Valine, leucine, and isoleucine metabolism